Transport in an organism or community that the file does not name
Subsystem of L_sakei_subsp_sakei (behzadk/ParaGEM), a genome-scale metabolic model of an organism or community that the file does not name. It holds 76 reactions and 63 genes.
The model file names no subsystems; reactions are grouped by the subsystem or pathway that their identifiers have in BiGG, VMH, KEGG or MetaCyc, so a group may be only a fragment of its pathway.

1. L arabinitol transport via passive diffusion (ABTt_1)
   L Arabinitol [extracellular space] <=> L Arabinitol [cytosol]

2. L-arabinose transport via proton symport (ARBt2r)
   L-Arabinose [extracellular space] + H+ [extracellular space] <=> L-Arabinose [cytosol] + H+ [cytosol]
   Genes: KRK71212_1

3. L aspartate reversible transport via proton symport (ASPt2r)
   L-Aspartate [extracellular space] + H+ [extracellular space] <=> L-Aspartate [cytosol] + H+ [cytosol]
   Genes: KRK69173_1

4. Butanesulfonate transport via ABC system (BUTSabc)
   ATP [cytosol] + H2O [cytosol] + Butanesulfonate [extracellular space] => ADP [cytosol] + H+ [cytosol] + Phosphate [cytosol] + Butanesulfonate [cytosol]

5. Calcium efflux  via ABC system (CA2abc1), EC 3.6.3, 3.6.3.8
   ATP [cytosol] + Calcium [cytosol] + H2O [cytosol] => ADP [cytosol] + H+ [cytosol] + Phosphate [cytosol] + Calcium [extracellular space]
   Genes: KRK70623_1

6. Cadmium transport out via ABC system (CD2abc1), EC 3.6.3.46
   ATP [cytosol] + Cadmium [cytosol] + H2O [cytosol] => ADP [cytosol] + H+ [cytosol] + Phosphate [cytosol] + Cadmium [extracellular space]
   Genes: KRK69366_1 or KRK70232_1

7. Oligo-cellulose (6) transport via ABC system (CEL6abc)
   ATP [cytosol] + H2O [cytosol] + Cellulose (n=6 repeating units) [extracellular space] => ADP [cytosol] + H+ [cytosol] + Phosphate [cytosol] + Cellulose (n=6 repeating units) [cytosol]

8. Cellobiose transport via PEP:Pyr PTS (CELLBpts_1)
   Phosphoenolpyruvate [cytosol] + Cellobiose [extracellular space] => Pyruvate [periplasm] + 6pgg c [cytosol]
   Genes: KRK69961_1 and KRK71319_1

9. Choline transport via ABC system (CHLabc)
   ATP [cytosol] + H2O [cytosol] + Choline [extracellular space] => ADP [cytosol] + Choline [cytosol] + H+ [cytosol] + Phosphate [cytosol]
   Genes: (KRK69953_1 and KRK69954_1) or (KRK71953_1 and KRK71954_1 and KRK71955_1 and KRK71956_1)

10. Choline sulfate transport in via ABC system (CHOLSabc_1)
   ATP [cytosol] + H2O [cytosol] + Choline sulfate [extracellular space] => ADP [cytosol] + H+ [cytosol] + Phosphate [cytosol] + Choline sulfate [cytosol]
   Genes: KRK71953_1 and KRK71954_1 and KRK71955_1 and KRK71956_1

11. Citrate transport via acetate antiport (CITACt)
   Acetate [cytosol] + Citrate [extracellular space] => Citrate [cytosol] + Acetate [extracellular space]
   Genes: KRK72049_1

12. Cobalt transport via ABC system (COabc)
   ATP [cytosol] + H2O [cytosol] + Co2+ [extracellular space] => ADP [cytosol] + Co2+ [cytosol] + H+ [cytosol] + Phosphate [cytosol]
   Genes: KRK70776_1 and KRK70777_1 and KRK70778_1

13. L-carnitine transport via ABC system (CRNabc)
   ATP [cytosol] + H2O [cytosol] + L-Carnitine [extracellular space] => ADP [cytosol] + L-Carnitine [cytosol] + H+ [cytosol] + Phosphate [cytosol]
   Genes: (KRK69953_1 and KRK69954_1) or (KRK71953_1 and KRK71954_1 and KRK71955_1 and KRK71956_1)

14. Cytosine transport in via proton symport (CSNt2)
   Cytosine [extracellular space] + H+ [extracellular space] => Cytosine [cytosol] + H+ [cytosol]
   Genes: KRK69679_1

15. Cytidine transport in via proton symport (CYTDt2)
   Cytidine [extracellular space] + H+ [extracellular space] => Cytidine [cytosol] + H+ [cytosol]
   Genes: KRK71218_1

16. Diacetyl transport out via proton antiport (DACTt3)
   H+ [extracellular space] + Diacetyl [cytosol] => H+ [cytosol] + Diacetyl [extracellular space]

17. D-alanine transport via proton symport (DALAt2r)
   D-Alanine [extracellular space] + H+ [extracellular space] <=> D-Alanine [cytosol] + H+ [cytosol]
   Genes: KRK71383_1 or KRK71590_1

18. Dodecanoate transport via proton symport (DDCAt2pp)
   Dodecanoate (n-C12:0) [periplasm] + H+ [periplasm] => Dodecanoate (n-C12:0) [cytosol] + H+ [cytosol]

19. Dextrin transport in via proton symport (DEXTRINt2)
   H+ [extracellular space] + Dextrin [extracellular space] => H+ [cytosol] + Dextrin [cytosol]

20. Dihydroxyacetone transport via facilitated diffusion (DHAt)
   Dihydroxyacetone [extracellular space] <=> Dihydroxyacetone [cytosol]

21. Dipeptide transport via ABC system  cgly (DIPEPabc15)
   ATP [cytosol] + H2O [cytosol] + Cys-Gly [extracellular space] => ADP [cytosol] + Cys-Gly [cytosol] + H+ [cytosol] + Phosphate [cytosol]
   Genes: KRK72037_1 and KRK72038_1 and KRK72039_1 and KRK72040_1

22. D-serine transport via proton symport (DSERt2)
   H+ [extracellular space] + D-Serine [extracellular space] <=> H+ [cytosol] + D-Serine [cytosol]
   Genes: KRK71383_1 or KRK71590_1

23. Iron (II) transport via ABC system (FE2abc)
   ATP [cytosol] + H2O [cytosol] + Fe2+ [extracellular space] => ADP [cytosol] + Fe2+ [cytosol] + H+ [cytosol] + Phosphate [cytosol]
   Genes: KRK70121_1

24. Folate transport via proton simport (FOLt)
   H+ [extracellular space] + Folate [extracellular space] <=> H+ [cytosol] + Folate [cytosol]

25. D-fructose transport via PEP:Pyr PTS (FRUpts)
   Phosphoenolpyruvate [cytosol] + D-Fructose [extracellular space] => D-Fructose 1-phosphate [cytosol] + Pyruvate [cytosol]
   Genes: KRK72385_1

26. Gamma butyrobetaine transport in via ABC system (GBBTNabc)
   ATP [cytosol] + H2O [cytosol] + Gamma-butyrobetaine [extracellular space] => ADP [cytosol] + Gamma-butyrobetaine [cytosol] + H+ [cytosol] + Phosphate [cytosol]
   Genes: KRK71953_1 and KRK71954_1 and KRK71955_1 and KRK71956_1

27. D gluconate transport via proton symport (GLCNt2ir)
   H+ [extracellular space] + D Gluconate [extracellular space] => H+ [cytosol] + D Gluconate [cytosol]
   Genes: KRK71183_1

28. D-gluconate transport via proton symport, reversible (GLCNt2r)
   D-Gluconate [extracellular space] + H+ [extracellular space] <=> D-Gluconate [cytosol] + H+ [cytosol]
   Genes: KRK71183_1

29. D-glucose transport via PEP:Pyr PTS (GLCpts)
   Phosphoenolpyruvate [cytosol] + D-Glucose [extracellular space] => D-Glucose 6-phosphate [cytosol] + Pyruvate [cytosol]
   Genes: KRK69667_1 and KRK70161_1

30. L-glutamate transport via ABC system (GLUabc), EC 3.6.3.21
   ATP [cytosol] + H2O [cytosol] + L-Glutamate [extracellular space] => ADP [cytosol] + L-Glutamate [cytosol] + H+ [cytosol] + Phosphate [cytosol]
   Genes: KRK72392_1 and KRK72393_1

31. L glutamate transport via proton symport  reversible (GLUt2r)
   L-Glutamate [extracellular space] + H+ [extracellular space] <=> L-Glutamate [cytosol] + H+ [cytosol]
   Genes: KRK69173_1

32. Na+/glutamate symport (GLUt4)
   L-Glutamate [extracellular space] + Sodium [extracellular space] => L-Glutamate [cytosol] + Sodium [cytosol]
   Genes: KRK69173_1 or KRK69905_1

33. Glycine betaine transport via ABC system (GLYBabc)
   ATP [cytosol] + H2O [cytosol] + Glycine betaine [extracellular space] => ADP [cytosol] + Glycine betaine [cytosol] + H+ [cytosol] + Phosphate [cytosol]
   Genes: (KRK69953_1 and KRK69954_1) or (KRK70743_1 and KRK70744_1 and KRK70745_1) or (KRK71953_1 and KRK71954_1 and KRK71955_1 and KRK71956_1)

34. Glycine betaine transport via proton symport, reversible (GLYBt2r)
   Glycine betaine [extracellular space] + H+ [extracellular space] <=> Glycine betaine [cytosol] + H+ [cytosol]

35. Glycerol transport via uniport (facilitated diffusion) (GLYCt1)
   Glycerol [extracellular space] => Glycerol [cytosol]
   Genes: KRK71987_1

36. L histidine reversible transport via proton symport (HISt2r)
   H+ [extracellular space] + L-Histidine [extracellular space] <=> H+ [cytosol] + L-Histidine [cytosol]

37. Ydroxyphenylacetate transport in via proton symporter (HPACt2r)
   H+ [extracellular space] + 4-Hydroxyphenylacetate [extracellular space] <=> H+ [cytosol] + 4-Hydroxyphenylacetate [cytosol]

38. L isoleucine reversible transport via proton symport (ILEt2r)
   H+ [extracellular space] + L-Isoleucine [extracellular space] <=> H+ [cytosol] + L-Isoleucine [cytosol]

39. Inositol transport in via proton symport (INSTt2)
   H+ [extracellular space] + Myo-Inositol [extracellular space] <=> H+ [cytosol] + Myo-Inositol [cytosol]
   Genes: KRK69078_1

40. Potassium transport via uniport (facilitated diffusion) (Kt1)
   Potassium [extracellular space] => Potassium [cytosol]
   Genes: KRK69536_1

41. Lactose transport via PEP:Pyr PTS (LACpts)
   Phosphoenolpyruvate [cytosol] + Lactose [extracellular space] => Pyruvate [cytosol] + Lactose-6-phosphate [cytosol]

42. L leucine reversible transport via proton symport (LEUt2r)
   H+ [extracellular space] + L-Leucine [extracellular space] <=> H+ [cytosol] + L-Leucine [cytosol]

43. L malate reversible transport via proton symport (MALt2r)
   H+ [extracellular space] + L-Malate [extracellular space] <=> H+ [cytosol] + L-Malate [cytosol]
   Genes: KRK72049_1

44. Namalate symporter (MALt4)
   L-Malate [extracellular space] + Sodium [extracellular space] => L-Malate [cytosol] + Sodium [cytosol]
   Genes: KRK72048_1

45. MALTHPabc
   ATP [cytosol] + H2O [cytosol] + Maltoheptaose [extracellular space] => ADP [cytosol] + H+ [cytosol] + Maltoheptaose [cytosol] + Phosphate [cytosol]

46. MAN1P transport inout via proton symport (MAN1Pt6)
   H+ [extracellular space] + D-Mannose 1-phosphate [extracellular space] <=> H+ [cytosol] + D-Mannose 1-phosphate [cytosol]

47. L-methionine transport via ABC system (METabc)
   ATP [cytosol] + H2O [cytosol] + L-Methionine [extracellular space] => ADP [cytosol] + H+ [cytosol] + L-Methionine [cytosol] + Phosphate [cytosol]
   Genes: KRK69499_1 and KRK69500_1 and KRK69501_1

48. L methionine S oxide transport via ABC system (METSabc)
   ATP [cytosol] + H2O [cytosol] + L Methionine S oxide [extracellular space] => ADP [cytosol] + H+ [cytosol] + Phosphate [cytosol] + L Methionine S oxide [cytosol]
   Genes: KRK69499_1 and KRK69500_1 and KRK69501_1

49. L methionine R oxide transport via ABC system (METSRabc)
   ATP [cytosol] + H2O [cytosol] + L methionine R oxide [extracellular space] => ADP [cytosol] + H+ [cytosol] + Phosphate [cytosol] + L methionine R oxide [cytosol]
   Genes: KRK69499_1 and KRK69500_1 and KRK69501_1

50. Magnesium transport via ABC system (MG2abc), EC 3.6.3.2
   ATP [cytosol] + H2O [cytosol] + Magnesium [extracellular space] => ADP [cytosol] + H+ [cytosol] + Magnesium [cytosol] + Phosphate [cytosol]
   Genes: KRK70025_1

51. Manganese transport in via proton symport (MNt2)
   H+ [extracellular space] + Mn2+ [extracellular space] => H+ [cytosol] + Mn2+ [cytosol]
   Genes: KRK70748_1

52. Sodium proton antiporter (H:NA is 2) (NAt3_2)
   Sodium [cytosol] + 2 H+ [extracellular space] => 2 H+ [cytosol] + Sodium [extracellular space]
   Genes: KRK71241_1

53. Octadecanoate transport via proton symport (OCDCAt2pp)
   H+ [periplasm] + Octadecanoate (n-C18:0) [periplasm] => H+ [cytosol] + Octadecanoate (n-C18:0) [cytosol]

54. L phenylalanine reversible transport via proton symport (PHEt2r)
   H+ [extracellular space] + L-Phenylalanine [extracellular space] <=> H+ [cytosol] + L-Phenylalanine [cytosol]

55. Phosphate transport via ABC system (PIabc), EC 3.6.3.27
   ATP [cytosol] + H2O [cytosol] + Phosphate [extracellular space] => ADP [cytosol] + H+ [cytosol] + 2 Phosphate [cytosol]
   Genes: KRK70053_1 or (KRK70050_1 and KRK70051_1 and KRK70053_1 and KRK70815_1)

56. L-proline transport via ABC system (PROabc)
   ATP [cytosol] + H2O [cytosol] + L-Proline [extracellular space] => ADP [cytosol] + H+ [cytosol] + Phosphate [cytosol] + L-Proline [cytosol]
   Genes: (KRK69953_1 and KRK69954_1) or (KRK71953_1 and KRK71954_1 and KRK71955_1 and KRK71956_1)

57. Raffinose transport in via proton symport (RAFFINt2)
   H+ [extracellular space] + Raffinose [extracellular space] => H+ [cytosol] + Raffinose [cytosol]

58. D-ribose transport via ABC system (RIBabc), EC 3.6.3.17
   ATP [cytosol] + H2O [cytosol] + D-Ribose [extracellular space] => ADP [cytosol] + H+ [cytosol] + Phosphate [cytosol] + D-Ribose [cytosol]
   Genes: KRK71300_1 and KRK71301_1

59. Riboflavin transport in via proton symport (RIBFLVt2)
   H+ [extracellular space] + Riboflavin [extracellular space] => H+ [cytosol] + Riboflavin [cytosol]
   Genes: KRK72360_1

60. L serine reversible transport via proton symport (SERt2r)
   H+ [extracellular space] + L-Serine [extracellular space] <=> H+ [cytosol] + L-Serine [cytosol]
   Genes: KRK71355_1 or KRK71590_1

61. Spermidine transport via ABC system (SPMDabc), EC 3.6.3.31
   ATP [cytosol] + H2O [cytosol] + Spermidine [extracellular space] => ADP [cytosol] + H+ [cytosol] + Phosphate [cytosol] + Spermidine [cytosol]
   Genes: KRK71519_1 and KRK71520_1 and KRK71521_1 and KRK71522_1

62. Sulfur diffusion (St)
   Sulfur [extracellular space] <=> Sulfur [cytosol]
   Genes: none (spontaneous)

63. Sucrose transport via PEP:Pyr PTS (SUCpts)
   Phosphoenolpyruvate [cytosol] + Sucrose [extracellular space] => Pyruvate [cytosol] + Sucrose 6-phosphate [cytosol]
   Genes: KRK69370_1

64. Tartrate/succinate antiporter (TARTRt7)
   Succinate [cytosol] + L-tartrate [extracellular space] <=> L-tartrate [cytosol] + Succinate [extracellular space]

65. Thymidine transport in via proton symport (THMDt2)
   H+ [extracellular space] + Thymidine [extracellular space] => H+ [cytosol] + Thymidine [cytosol]
   Genes: KRK71218_1

66. Thymine transport inout via proton symport (THMt6)
   H+ [extracellular space] + Thymine [extracellular space] <=> H+ [cytosol] + Thymine [cytosol]

67. L threonine reversible transport via proton symport (THRt2r)
   H+ [extracellular space] + L-Threonine [extracellular space] <=> H+ [cytosol] + L-Threonine [cytosol]

68. Trehalose transport via PEP:Pyr PTS (TREpts), EC 2.7.1.69
   Phosphoenolpyruvate [cytosol] + Trehalose [extracellular space] => Pyruvate [cytosol] + Alpha,alpha'-Trehalose 6-phosphate [cytosol]

69. L tryptophan reversible transport via proton symport (TRPt2r)
   H+ [extracellular space] + L-Tryptophan [extracellular space] <=> H+ [cytosol] + L-Tryptophan [cytosol]

70. Uracil transport in via proton symport (URAt2)
   H+ [extracellular space] + Uracil [extracellular space] => H+ [cytosol] + Uracil [cytosol]
   Genes: KRK72291_1

71. Urate permease (URATEt_1)
   H+ [extracellular space] + Urate [extracellular space] <=> H+ [cytosol] + Urate [cytosol]
   Genes: KRK70114_1

72. L valine reversible transport via proton symport (VALt2r)
   H+ [extracellular space] + L-Valine [extracellular space] <=> H+ [cytosol] + L-Valine [cytosol]

73. Xanthine transport in via proton symport (XANt2)
   H+ [extracellular space] + Xanthine [extracellular space] => H+ [cytosol] + Xanthine [cytosol]
   Genes: KRK70114_1

74. Ferric iron uptake, plasma membrane (FE3t)
   Fe3+ [extracellular space] => Fe3+ [cytosol]

75. Copper transport via ABC system (Cuabc), EC 3.6.3.4
   ATP [cytosol] + H2O [cytosol] + Cu2+ [extracellular space] => ADP [cytosol] + Cu2+ [cytosol] + H+ [cytosol] + Phosphate [cytosol]

76. Copper export via ATPase (Cut1), EC 3.6.3.4
   ATP [cytosol] + Cu2+ [cytosol] + H2O [cytosol] => ADP [cytosol] + H+ [cytosol] + Phosphate [cytosol] + Cu2+ [extracellular space]
   Genes: KRK71583_1 or KRK71615_1

Genes: KRK71212_1, KRK69173_1, KRK70623_1, KRK69366_1, KRK70232_1, KRK69961_1, KRK71319_1, KRK69953_1, KRK69954_1, KRK71953_1, KRK71954_1, KRK71955_1, KRK71956_1, KRK72049_1, KRK70776_1, KRK70777_1, KRK70778_1, KRK69679_1, KRK71583_1, KRK71615_1, KRK71218_1, KRK71383_1, KRK71590_1, KRK72037_1, KRK72038_1, KRK72039_1, KRK72040_1, KRK70121_1, KRK72385_1, KRK71183_1, KRK69667_1, KRK70161_1, KRK72392_1, KRK72393_1, KRK69905_1, KRK70743_1, KRK70744_1, KRK70745_1, KRK71987_1, KRK69078_1, KRK69536_1, KRK72048_1, KRK69499_1, KRK69500_1, KRK69501_1, KRK70025_1, KRK70748_1, KRK71241_1, KRK70053_1, KRK70050_1, KRK70051_1, KRK70815_1, KRK71300_1, KRK71301_1, KRK72360_1, KRK71355_1, KRK71519_1, KRK71520_1, KRK71521_1, KRK71522_1, KRK69370_1, KRK72291_1, KRK70114_1